Haemophilus influenzae Rd KW20 (ModelSEED/ProjectNotebooks): Ubiquinone and other terpenoid-quinone biosynthesis
Organism: Haemophilus influenzae Rd KW20
10 reactions and 10 genes.
The model file names no subsystems; reactions are grouped by the subsystem or pathway that their identifiers have in BiGG, VMH, KEGG or MetaCyc, so a group may be only a fragment of its pathway.

1. L-Tyrosine:2-oxoglutarate aminotransferase, EC 2.6.1.1, 2.6.1.5, 2.6.1.57
   L-Tyrosine + 2-Oxoglutarate ⇌ p-hydroxyphenylpyruvate + L-Glutamate  (cytosol)
   Genes: peg_444 or peg_1119

2. Chorismate hydroxymutase, EC 5.4.4.2, 5.4.99.6
   Chorismate ⇌ Isochorismate  (cytosol)
   Genes: peg_267

3. 2-succinyl-5-enolpyruvyl-6-hydroxy-3-cyclohexene-1-carboxylate, EC 2.2.1.9
   Isochorismate + 2-Oxoglutarate + H+ → CO2 + 2-Succinyl-5-enolpyruvyl-6-hydroxy-3-cyclohexene-1-carboxylate  (cytosol)
   Genes: peg_266

4. 2-succinyl-6-hydroxy-2,4-cyclohexadiene-1-carboxylate synthase, EC 4.2.99.20
   2-Succinyl-5-enolpyruvyl-6-hydroxy-3-cyclohexene-1-carboxylate → SHCHC + Pyruvate  (cytosol)
   Genes: peg_265

5. O-succinylbenzoate-CoA synthase, EC 4.2.1.113
   SHCHC → H2O + Succinylbenzoate  (cytosol)
   Genes: peg_935

6. O-Succinylbenzoate:CoA ligase (AMP-forming), EC 6.2.1.26
   ATP + H+ + CoA + Succinylbenzoate → AMP + Succinylbenzoyl-CoA + PPi  (cytosol)
   Genes: peg_184

7. rxn05024, EC 4.1.3.36
   Succinylbenzoyl-CoA + H+ → 1,4-Dihydroxy-2-naphthoyl-CoA + H2O  (cytosol)
   Genes: peg_934

8. rxn03397, EC 2.1.1.201
   S-Adenosyl-L-methionine + 2-Octaprenyl-6-methoxy-1,4-benzoquinone → S-Adenosyl-homocysteine + 2-Octaprenyl-3-methyl-6-methoxy-1,4-benzoquinone + H+  (cytosol)
   Genes: peg_94

9. rxn04673, EC 2.5.1.-
   1-4-Dihydroxy-2-naphthoate + Phytyl diphosphate → H+ + CO2 + Demethylphylloquinone + PPi  (cytosol)
   Genes: peg_480

10. rxn04674, EC 2.1.1.163
   S-Adenosyl-L-methionine + Demethylphylloquinone → S-Adenosyl-homocysteine + H+ + Vitamin K1  (cytosol)
   Genes: peg_94

Genes: peg_444, peg_1119, peg_267, peg_266, peg_934, peg_265, peg_184, peg_935, peg_94, peg_480